One subsystem of blankName (saracardoso/Metabolic_Models), a genome-scale metabolic model of Homo sapiens: 47 reactions and 53 genes.

1. MAR04111, EC 1.1.1.42
   H+ + oxalosuccinate => AKG + CO2  (cytosol)
   Genes: IDH1 or IDH2
   Evidence: PMID 16489927, 9866202

2. MAR04112, EC 1.1.1.42
   H+ + oxalosuccinate => AKG + CO2  (mitochondria)
   Genes: IDH1 or IDH2
   Evidence: PMID 16489927, 9866202

3. MAR04209, EC 1.2.4.2
   AKG + H+ + thiamin-PP => 3-carboxy-1-hydroxypropyl-ThPP + CO2  (mitochondria)
   Genes: OGDH or DHTKD1 or OGDHL
   Evidence: PMID 10676873, 3207422

4. MAR06413, EC 1.2.4.2
   3-carboxy-1-hydroxypropyl-ThPP + lipoamide => S-succinyldihydrolipoamide + thiamin-PP  (mitochondria)
   Genes: OGDH or DHTKD1 or OGDHL
   Evidence: PMID 10676873

5. MAR06414, EC 2.3.1.61
   CoA + S-succinyldihydrolipoamide <=> dihydrolipoamide + succinyl-CoA  (mitochondria)
   Genes: DLST
   Evidence: PMID 8076640, 9620315

6. MAR03787, EC 2.8.3.5
   acetoacetate + succinyl-CoA => acetoacetyl-CoA + succinate  (mitochondria)
   Genes: OXCT1 or OXCT2
   Evidence: PMID 8751852 Closed in the default model.

7. MAR04147, EC 6.2.1.4
   CoA + GTP + succinate <=> GDP + Pi + succinyl-CoA  (mitochondria)
   Genes: (SUCLG1 and SUCLG2) or (SUCLA2 and SUCLG1)
   Evidence: PMID 2943604, 3422742, 3956747, 9765291

8. MAR04152, EC 6.2.1.5
   ADP + Pi + succinyl-CoA <=> ATP + CoA + succinate  (mitochondria)
   Genes: (SUCLG1 and SUCLG2) or (SUCLA2 and SUCLG1)
   Evidence: PMID 2943604, 3956747, 9765291

9. MAR04652, EC 1.3.5.1
   fumarate + ubiquinol <=> succinate + ubiquinone  (mitochondria)
   Genes: SDHA and SDHB and SDHC and SDHD
   Evidence: PMID 2843227

10. MAR08743, EC 1.3.5.1
   FADH2 + fumarate <=> FAD + succinate  (mitochondria)
   Genes: SDHA and SDHB and SDHC and SDHD

11. MAR05297, EC 1.2.4.2
   AKG + CoA + NAD+ => CO2 + NADH + succinyl-CoA  (mitochondria)
   Genes: DLD and OGDH and DLST
   Evidence: PMID 18004749, 18206986, 3207422

12. MAR06411, EC 1.2.4.2
   AKG + H+ + lipoamide => CO2 + S-succinyldihydrolipoamide  (mitochondria)
   Genes: OGDH or DHTKD1 or OGDHL
   Evidence: PMID 10676873

13. MAR04113, EC 1.1.1.42
   H+ + oxalosuccinate => AKG + CO2  (peroxisome)
   Genes: IDH1 or IDH2
   Evidence: PMID 16489927, 9866202

14. MAR04149, EC 2.3.3.8
   ATP + citrate + CoA => acetyl-CoA + ADP + OAA + Pi  (cytosol)
   Genes: ACLY
   Evidence: PMID 1371749, 7417478

15. MAR04139, EC 1.1.1.37
   H+ + NADH + OAA => malate + NAD+  (cytosol)
   Genes: MDH1 or MDH1B
   Evidence: PMID 6625603, 7305925 Closed in the default model.

16. MAR04408, EC 4.2.1.2
   fumarate + H2O <=> malate  (cytosol)
   Genes: FH
   Evidence: PMID 7287666

17. MAR04410, EC 4.2.1.2
   fumarate + H2O <=> malate  (mitochondria)
   Genes: FH
   Evidence: PMID 7287666

18. MAR04141, EC 1.1.1.37
   H+ + NADH + OAA <=> malate + NAD+  (mitochondria)
   Genes: MDH2
   Evidence: PMID 6625603, 7305925

19. MAR04454, EC 4.2.1.3
   citrate <=> isocitrate  (cytosol)
   Genes: ACO1 or IREB2
   Evidence: PMID 15263083, 16511074

20. MAR00710, EC 1.1.1.42
   isocitrate + NADP+ => AKG + CO2 + NADPH  (cytosol)
   Genes: IDH1 or IDH2
   Evidence: PMID 10521434, 15173171

21. MAR04585, EC 1.1.1.42
   H+ + NADPH + oxalosuccinate <=> isocitrate + NADP+  (cytosol)
   Genes: IDH1 or IDH2
   Evidence: PMID 10521434, 16489927, 9866202

22. MAR04458, EC 4.2.1.3
   cis-aconitate + H2O => citrate  (mitochondria)
   Genes: ACO2 or ACO1
   Evidence: PMID 15263083, 16511074 Closed in the default model.

23. MAR04145, EC 2.3.3.1, 2.3.3.3
   citrate + CoA + H+ <=> acetyl-CoA + H2O + OAA  (mitochondria)
   Genes: CS
   Evidence: PMID 12549038

24. MAR04456, EC 4.2.1.3
   citrate => isocitrate  (mitochondria)
   Genes: ACO2 or ACO1
   Evidence: PMID 15263083, 16511074 Closed in the default model.

25. MAR03957, EC 1.1.1.41
   isocitrate + NAD+ => AKG + CO2 + NADH  (mitochondria)
   Genes: IDH3G or IDH3B or IDH3A

26. MAR03958, EC 1.1.1.42
   isocitrate + NADP+ => AKG + CO2 + NADPH  (mitochondria)
   Genes: IDH1 or IDH2

27. MAR04586, EC 1.1.1.42
   H+ + NADPH + oxalosuccinate <=> isocitrate + NADP+  (mitochondria)
   Genes: IDH1 or IDH2
   Evidence: PMID 10521434, 16489927, 9866202

28. MAR04588, EC 1.1.1.42
   H+ + NADH + oxalosuccinate <=> isocitrate + NAD+  (mitochondria)
   Genes: IDH1 or IDH2
   Evidence: PMID 10521434, 16489927, 18484410, 9866202

29. MAR05294, EC 4.1.-.-
   citrate => acetate + OAA  (mitochondria)
   Genes: CLYBL
   Evidence: PMID 11741334

30. MAR04465, EC 1.1.1.79, 1.1.1.81
   H+ + hydroxypyruvate + NADPH => glycerate + NADP+  (cytosol)
   Genes: GRHPR
   Evidence: PMID 2689175, 4835376, 8120891, 9463747

31. MAR08781
   ATP + glycerate => 2-phospho-D-glycerate + ADP + H+  (cytosol) Closed in the default model.

32. MAR04587, EC 1.1.1.42
   H+ + NADPH + oxalosuccinate <=> isocitrate + NADP+  (peroxisome)
   Genes: IDH1 or IDH2
   Evidence: PMID 10521434, 16489927, 9866202

33. MAR04589, EC 4.2.1.3
   cis-aconitate + H2O => isocitrate  (mitochondria)
   Genes: ACO2 or ACO1
   Evidence: PMID 15263083, 16511074 Closed in the default model.

34. MAR07706, EC 1.1.3.15
   glycolate + O2 => glyoxalate + H2O2  (peroxisome)
   Genes: HAO1 or HAO2 Closed in the default model.

35. MAR07704, EC 1.1.3.15
   glyoxalate + H2O + O2 => H+ + H2O2 + oxalate  (peroxisome)
   Genes: HAO1 or HAO2 Closed in the default model.

36. MAR08772, EC 2.7.1.3
   ATP + D-xylulose => ADP + D-xylulose-1-phosphate + H+  (cytosol)
   Genes: KHK

37. MAR08773, EC 4.1.2.13
   D-xylulose-1-phosphate <=> DHAP + glycolaldehyde  (cytosol)
   Genes: ALDOC or ALDOB or ALDOA or LOC112694756

38. MAR08775, EC 1.2.1.4, 1.2.1.5
   glycolaldehyde + H2O + NAD+ => glycolate + 2 H+ + NADH  (cytosol)
   Genes: ALDH3B1 or ALDH3A2 or ALDH3A1 or ALDH3B2 or ALDH9A1 or ALDH7A1 or ALDH1A3

39. MAR08774
   H+ + hydroxypyruvate => CO2 + glycolaldehyde  (cytosol) Closed in the default model.

40. MAR08777
   H+ + hydroxypyruvate => CO2 + glycolaldehyde  (mitochondria)

41. MAR08778, EC 1.2.1.3
   glycolaldehyde + H2O + NAD+ => glycolate + 2 H+ + NADH  (mitochondria)
   Genes: ALDH3A2 or ALDH2 or ALDH1B1 or ALDH9A1 or ALDH7A1

42. MAR08779
   glyoxalate + H+ + NADPH => glycolate + NADP+  (mitochondria)
   Genes: GRHPR

43. MAR08780, EC 1.1.1.27
   glyoxalate + H2O + NAD+ => 2 H+ + NADH + oxalate  (cytosol)
   Genes: LDHB or UEVLD or LDHC or LDHAL6A or LDHD or LDHAL6B

44. MAR08782, EC 1.1.1.79, 1.1.1.81
   H+ + hydroxypyruvate + NADH => glycerate + NAD+  (cytosol)
   Genes: GRHPR

45. Hydroxypyruvate Reductase (NADH), EC 1.1.1.27
   3 H+ + 2 hydroxypyruvate + NADH => NAD+ + 2 (S)-Glycerate  (cytosol)
   Genes: (LDHB and LDHA) or LDHB or LDHA or LDHC or LDHAL6A or LDHD or LDHAL6B
   Evidence: PMID 14635115, 5635456

46. Malate Dehydrogenase, Peroxisomal
   NAD+ + malate => H+ + NADH + OAA  (peroxisome)
   Evidence: PMID 17173541 Closed in the default model.

47. Citrate Lyase, EC 4.1.3.6
   citrate => acetate + OAA  (cytosol)
   Genes: CLYBL
   Evidence: PMID 11741334

Subsystem: Tricarboxylic acid cycle and glyoxylate/dicarboxylate metabolism